Phenylalanine metabolism - Xylella fastidiosa MUL0034
KEGG pathway xfl00360
Organism: Xylella fastidiosa MUL0034 (Prokaryotes > Bacteria > other Gammaproteobacteria > Xylella)
Derived from the reference map by orthology, which does not show that the pathway is active here.
Only part of this genome's gene assignments is listed here.
Class: Metabolism > Amino acid metabolism

## Reactions
trans-Cinnamate => cis-3-(3-Carboxyethenyl)-3,5-cyclohexadiene-1,2-diol. trans-Cinnamate + Oxygen + NADH + H+ <=> cis-3-(3-Carboxyethenyl)-3,5-cyclohexadiene-1,2-diol + NAD+ (R06783, EC 1.14.12.19). Catalysed by 3-phenylpropionate/trans-cinnamate dioxygenase ferredoxin component: P303_03380.
Phenylpropanoate => cis-3-(Carboxy-ethyl)-3,5-cyclo-hexadiene-1,2-diol. Phenylpropanoate + Oxygen + NADH + H+ <=> cis-3-(Carboxy-ethyl)-3,5-cyclo-hexadiene-1,2-diol + NAD+ (R06782, EC 1.14.12.19). Catalysed by 3-phenylpropionate/trans-cinnamate dioxygenase ferredoxin component: P303_03380.
Phenylpyruvate <=> L-Phenylalanine. L-Phenylalanine + 2-Oxoglutarate <=> Phenylpyruvate + L-Glutamate (R00694, EC 2.6.1.57, 2.6.1.9). Catalysed by histidinol-phosphate aminotransferase: P303_06005; aromatic-amino-acid transaminase: P303_11815.
D-Phenylalanine => Phenylpyruvate. D-Phenylalanine + H2O + Quinone <=> Phenylpyruvate + Ammonia + Hydroquinone (R01374, EC 1.4.5.1). Catalysed by D-amino-acid dehydrogenase: P303_00735.
L-Phenylalanine => 2-Phenylacetamide. L-Phenylalanine + Oxygen <=> 2-Phenylacetamide + CO2 (R00698, EC 1.11.1.21). Catalysed by catalase-peroxidase: P303_06070.
